# Cardiolipin Biosynthesis CL(18:4(6Z,9Z,12Z,15Z)/16:0/14:0/20:3(11Z,14Z,17Z)) (SMP0297148)

Organism: Mus musculus
Category: Metabolite Pathway / Metabolic

## Summary
Cardiolipin (CL) is an important component of the inner mitochondrial membrane where it constitutes about 20% of the total lipid composition. It is essential for the optimal function of numerous enzymes that are involved in mitochondrial energy metabolism (Wikipedia). Cardiolipin biosynthesis occurs mainly in the mitochondria, but there also exists an alternative synthesis route for CDP-diacylglycerol that takes place in the endoplasmic reticulum. This second route may supplement this pathway. All membrane-localized enzymes are coloured dark green in the image. First, dihydroxyacetone phosphate (or glycerone phosphate) from glycolysis is used by the cytosolic enzyme glycerol-3-phosphate dehydrogenase [NAD(+)] to synthesize sn-glycerol 3-phosphate. Second, the mitochondrial outer membrane enzyme glycerol-3-phosphate acyltransferase esterifies an acyl-group to the sn-1 position of sn-glycerol 3-phosphate to form 1-acyl-sn-glycerol 3-phosphate (lysophosphatidic acid or LPA). Third, the enzyme 1-acyl-sn-glycerol-3-phosphate acyltransferase converts LPA into phosphatidic acid (PA or 1,2-diacyl-sn-glycerol 3-phosphate) by esterifying an acyl-group to the sn-2 position of the glycerol backbone. PA is then transferred to the inner mitochondrial membrane to continue cardiolipin synthesis. Fourth, magnesium-dependent phosphatidate cytidylyltransferase catalyzes the conversion of PA into CDP-diacylglycerol. Fifth, CDP-diacylglycerol--glycerol-3-phosphate 3-phosphatidyltransferase synthesizes phosphatidylglycerophosphate (PGP). Sixth, phosphatidylglycerophosphatase and protein-tyrosine phosphatase dephosphorylates PGP to form phosphatidylglycerol (PG). Last, cardiolipin synthase catalyzes the synthesis of cardiolipin by transferring a phosphatidyl group from a second CDP-diacylglycerol to PG. It requires a divalent metal cation cofactor.

## Proteins
Glycerol-3-phosphate dehydrogenase [NAD(+)], cytoplasmic (Gpd1, P13707); Glycerol-3-phosphate dehydrogenase [NAD(+)], cytoplasmic (Gpd1, Q5DTS5); 1-Acyl-sn-glycerol-3-phosphate acyltransferase epsilon (Agpat5, Q9D1E8); 1-acyl-sn-glycerol-3-phosphate acyltransferase epsilon (Agpat5, Q8CGN6); Phosphatidate cytidylyltransferase 2 (Cds2, Q99L43); Phosphatidate cytidylyltransferase 2 (Cds2, Q6NSU1); CDP-diacylglycerol--glycerol-3-phosphate 3-phosphatidyltransferase, mitochondrial (Pgs1, Q8BHF7); CDP-diacylglycerol--glycerol-3-phosphate 3-phosphatidyltransferase, mitochondrial (Pgs1, Q8R4R7); Phosphatidylglycerophosphatase and protein-tyrosine phosphatase 1 (Ptpmt1, Q66GT5); Phosphatidylglycerophosphatase and protein-tyrosine phosphatase 1 (Ptpmt1, Q9D622); Glycerol-3-phosphate acyltransferase; Cardiolipin synthase

## Genes in the diagram
Gpam, Crls1

## Metabolites
Coenzyme A; Cytidine monophosphate; Cytidine triphosphate; Dihydroxyacetone phosphate; Glycerol 3-phosphate; Hydrogen Ion; LysoPA(18:4(6Z,9Z,12Z,15Z)/0:0); NAD; NADH; PA(18:4(6Z,9Z,12Z,15Z)/16:0); PG(16:0/16:0); Phosphate; Pyrophosphate; Stearidonoyl-CoA; Water

## Reactions among these elements
1. Dihydroxyacetone phosphate + NADH => Glycerol 3-phosphate + NAD; catalysed by Glycerol-3-phosphate dehydrogenase [NAD(+)], cytoplasmic (Gpd1)
2. Stearidonoyl-CoA + Glycerol 3-phosphate => Coenzyme A + LysoPA(18:4(6Z,9Z,12Z,15Z)/0:0); catalysed by Glycerol-3-phosphate acyltransferase (Gpam)

## References
PMID 3027100, PMID 3755721, PMID 3015943, PMID 1721057, PMID 16682971, PMID 16141072